Staphylococcus_aureus_subsp._aureus_N315_SEED_model (yw595/SEED): Phenylalanine, tyrosine and tryptophan biosynthesis
Organism: Staphylococcus aureus subsp. aureus N315
12 reactions and 12 genes.
The model file names no subsystems; reactions are grouped by the subsystem or pathway that their identifiers have in BiGG, VMH, KEGG or MetaCyc, so a group may be only a fragment of its pathway.

1. Phosphoenolpyruvate:D-erythrose-4-phosphate (rxn01332_2), EC 4.1.2.15
   H2O + Phosphoenolpyruvate + D-Erythrose4-phosphate -> Phosphate + H+ + DAHP  (cytosol)
   Genes: peg.1609

2. 2-Dehydro-3-deoxy-D-arabino-heptonate 7-phosphate phosphate-lyase (rxn02212_2), EC 4.2.3.4
   DAHP -> Phosphate + H+ + 5-Dehydroquinate  (cytosol)
   Genes: peg.1341

3. 3-Dehydroquinate hydro-lyase (rxn02213_2), EC 4.2.1.10
   5-Dehydroquinate -> H2O + 3-Dehydroshikimate  (cytosol)
   Genes: peg.776

4. Phosphoenolpyruvate:3-phosphoshikimate (rxn02476_2), EC 2.5.1.19
   Phosphoenolpyruvate + 3-phosphoshikimate <-> Phosphate + H+ + 5-O--1-Carboxyvinyl-3-phosphoshikimate  (cytosol)
   Genes: peg.1340

5. 5-O-(1-Carboxyvinyl)-3-phosphoshikimate phosphate-lyase (rxn01255_2), EC 4.2.3.5
   5-O--1-Carboxyvinyl-3-phosphoshikimate -> Phosphate + H+ + Chorismate  (cytosol)
   Genes: peg.1342

6. Chorismate pyruvate-lyase (amino-accepting) (rxn00727_2), EC 4.1.3.27
   L-Glutamine + Chorismate -> Pyruvate + L-Glutamate + H+ + Anthranilate  (cytosol)
   Genes: peg.1242and(peg.1243orpeg.684)

7. N-(5-Phospho-D-ribosyl)anthranilate:pyrophosphate (rxn00791_2), EC 2.4.2.18
   Anthranilate + PRPP -> PPi + N-5-phosphoribosyl-anthranilate  (cytosol)
   Genes: peg.1244

8. N-(5-Phospho-beta-D-ribosyl)anthranilate ketol-isomerase (rxn02508_2), EC 5.3.1.24
   N-5-phosphoribosyl-anthranilate <-> 1-(2-carboxyphenylamino)-1-deoxyribulose 5-phosphate  (cytosol)
   Genes: peg.1246

9. 1-(2-Carboxyphenylamino)-1-deoxy-D-ribulose-5-phosphate (rxn02507_2), EC 4.1.1.48
   H+ + 1-(2-carboxyphenylamino)-1-deoxyribulose 5-phosphate -> H2O + CO2 + Indoleglycerol phosphate  (cytosol)
   Genes: peg.1245

10. Chorismate pyruvatemutase (rxn01256_2), EC 5.4.99.5
   Chorismate -> Prephenate  (cytosol)
   Genes: peg.1609

11. Prephenate:NAD+ oxidoreductase(decarboxylating) (rxn01268_2), EC 1.3.1.43
   NAD + Prephenate -> NADH + CO2 + p-hydroxyphenylpyruvate  (cytosol)
   Genes: peg.1240

12. Prephenate hydro-lyase (decarboxylating) (rxn01000_2), EC 4.2.1.91
   H+ + Prephenate -> H2O + CO2 + Phenylpyruvate  (cytosol)
   Genes: peg.1784

Genes: peg.1244, peg.1242and, peg.1243orpeg.684, peg.1609, peg.1342, peg.776, peg.1341, peg.1245, peg.1240, peg.1784, peg.1246, peg.1340